AGORA2 Klebsiella pneumoniae subsp pneumoniae KPNIH18: Propanoate metabolism
Organism: Klebsiella pneumoniae subsp pneumoniae KPNIH18
15 reactions and 44 genes.
Reactions are grouped by the subsystem they have in other AGORA2 strains.

reaction | equation | compartment | EC | gene rule | PMID
12PPDSDH: S Propane 1 2 diol dehydratase | (S)-propane-1,2-diol => H2O + Propanal | cytoplasm | 4.2.1.28 | KPNIH18_RS25145 or KPNIH18_RS17460 or WP_002915744.1 or WP_002917676.1 or WP_002915750.1 or KPNIH18_RS25135 or KPNIH18_RS17470 or KPNIH18_RS17465 or KPNIH18_RS25140 or WP_002915746.1 | -
13PPDH: 1,3-propanediol dehydrogenase | 3-Hydroxypropanal + H+ + NADH => Propane-1,3-diol + NAD+ | cytoplasm | 1.1.1.202 | - | -
2HBO: 2-Hydroxybutyrate:NAD+ Oxidoreductase | 2-Hydroxybutyrate + NAD+ <=> 2-Oxobutanoate + H+ + NADH | cytoplasm | 1.1.1.27 | WP_002904491.1 or KPNIH18_RS14350 or KPNIH18_RS06155 or KPNIH18_RS15430 | -
OBTFL: 2-Oxobutanoate formate lyase | 2-Oxobutanoate + CoA => Formate + Propanoyl-CoA | cytoplasm | 2.3.1.54 | KPNIH18_RS05045 or KPNIH18_RS07475 or KPNIH18_RS20545 or KPNIH18_RS09015 | -
MCITS: 2-Methylcitrate Synthase | H2O + Oxaloacetate + Propanoyl-CoA => 2-methylcitrate(3-) + CoA + H+ | cytoplasm | 2.3.3.5 | KPNIH18_RS11590 | -
PPCOAOc: Propanoyl-CoA:FAD 2,3-oxidoreductase | FAD + Propanoyl-CoA <=> FADH2 + acryloyl-CoA(4-) | cytoplasm | - | KPNIH18_RS22250 or WP_004151338.1 or KPNIH18_RS22260 | -
PTA2: Phosphate acetyltransferase | phosphate + Propanoyl-CoA => CoA + Propanoyl phosphate | cytoplasm | 2.3.1.8 | WP_002913196.1 or KPNIH18_RS26860 or WP_002913722.1 | -
PPAKr: Propionate kinase | ADP + Propanoyl phosphate <=> ATP + Propionate | cytoplasm | 2.7.2.1 | WP_002913195.1 or KPNIH18_RS26865 or KPNIH18_RS20540 or WP_002915859.1 or KPNIH18_RS20540 or KPNIH18_RS17545 or KPNIH18_RS20540 or WP_002915859.1 | -
ACCOAL: Acetate Coenzyme A Ligase (ADP-Forming) | ATP + CoA + Propionate => ADP + phosphate + Propanoyl-CoA | cytoplasm | 6.2.1.13 | (KPNIH18_RS12000 or WP_002885145.1) and unknown gene | -
PYRCT: S 2 Methyl 3 oxopropanoyl CoA pyruvate carboxyltransferase | (S)-methylmalonyl-CoA(5-) + Pyruvate <=> Oxaloacetate + Propanoyl-CoA | cytoplasm | - | KPNIH18_RS13410 or WP_002886928.1 | -
MALCOAPYRCT: Malonyl CoA pyruvate carboxytransferase | Malonyl-CoA + Pyruvate <=> Acetyl-CoA + Oxaloacetate | cytoplasm | - | KPNIH18_RS13410 or WP_002886928.1 | -
3HPPD: 3-Hydroxypropionate Dehydrogenase | 3-hydroxypropionate + NAD+ <=> H+ + 3-oxopropanoate + NADH | cytoplasm | 1.1.1.59 | KPNIH18_RS02290 | -
MMSAD5: 3-Oxopropanoate:NADP+ oxidoreductase (decarboxylating, CoA-acetylating) | CoA + 3-oxopropanoate + NADP+ <=> H+ + Malonyl-CoA + NADPH | cytoplasm | - | KPNIH18_RS07965 or KPNIH18_RS16925 or WP_002920570.1 or WP_002913227.1 or WP_002905425.1 | -
AACOAT: Acetoacetyl Coenzyme A:Acetate Coa-Transferase | Acetoacetate + ATP + CoA => Acetoacetyl-CoA + AMP + Diphosphate | cytoplasm | 6.2.1.16 | (WP_002910904.1 or KPNIH18_RS20390 or WP_004150815.1) and unknown gene | -
MME: methylmalonyl-CoA epimerase | (R)-methylmalonyl-CoA(5-) <=> (S)-methylmalonyl-CoA(5-) | cytoplasm | 5.1.99.1 | KPNIH18_RS08070 | -